Methionine Metabolism in Limosilactobacillus reuteri MM4-1A
Subsystem of MegaModel for ASV00057 from 10 GCFs (ModelSEED/ProjectNotebooks), a genome-scale metabolic model of Limosilactobacillus reuteri MM4-1A. It holds 6 reactions and 7 genes.
The model file names no subsystems; reactions are grouped by the subsystem or pathway that their identifiers have in BiGG, VMH, KEGG or MetaCyc, so a group may be only a fragment of its pathway.

- L-homoserine + Succinyl-CoA -> O-Succinyl-L-homoserine + CoA in the cytosol. homoserine O-succinyltransferase (EC 2.3.1.46), encoded by 548485.3.50.peg. MetaNetX MNXR3051.
- S-Ribosyl-L-homocysteine -> 4,5-dihydroxy-2,3-pentanedione + L-homocysteine in the cytosol. S-ribosylhomocysteine cleavage enzyme (EC 4.4.1.21), encoded by 548485.3.peg.676. MetaNetX MNXR4623.
- L-homocysteine + L-serine -> L-cystathionine + H2O in the cytosol. Cystathionine Beta-Synthase (EC 4.2.1.22), encoded by 548485.3.49_5.peg or 548485.3.710_8.peg. Rhea 10115; KEGG R01290; MetaNetX MNXR97019.
- L-cystathionine + H2O -> 2-Oxobutanoate + L-cysteine + Ammonium in the cytosol. Cystathionine G-Lyase (EC 4.4.1.1), encoded by 548485.3.peg.1723. Rhea 14008; KEGG R01001; MetaNetX MNXR97012.
- S-Adenosyl-L-methionine + L-homocysteine -> S-Adenosyl-L-homocysteine + H+ + L-methionine in the cytosol. homocysteine S-methyltransferase (EC 2.1.1.10), encoded by 548485.3.951.peg. MetaNetX MNXR2929.
- ATP + H2O + L-methionine -> S-Adenosyl-L-methionine + phosphate + Diphosphate in the cytosol. Methionine Adenosyltransferase (EC 2.5.1.6), encoded by 548485.3.peg.1571. Rhea 21083; KEGG R00177; MetaNetX MNXR101407.